One subsystem of 504 (emmaatlls/git_repository_emma), a genome-scale metabolic model of an organism or community that the file does not name: 4 reactions and 2 genes.
The model file names no subsystems; reactions are grouped by the subsystem or pathway that their identifiers have in BiGG, VMH, KEGG or MetaCyc, so a group may be only a fragment of its pathway.

1. GDP mannose 6 dehydrogenase
   GDP-D-mannose + H2O + 2 Nicotinamide adenine dinucleotide => GDP D mannuronate + 3 H+ + 2 Nicotinamide adenine dinucleotide - reduced  (cytosol)
   Genes: BJFLDI_04261

2. Prealginate biosynthesis from KT2440
   5 GDP D mannuronate [cytosol] + H2O [cytosol] => 5 GDP [cytosol] + 5 H+ [periplasm] + Prealginate KT2440 beta 1 4 linked copolymers of beta D mannuronic acid 5 units [periplasm]

3. O Acetylation of Alginate  5 units   acetyl coa dependent
   5 Acetyl-CoA [cytosol] + Prealginate KT2440 beta 1 4 linked copolymers of beta D mannuronic acid 5 units [periplasm] => Alginate 5 units of D mannuronate completelly acetylated [periplasm] + 5 Coenzyme A [cytosol]
   Genes: BJFLDI_01379

Boundary reactions, periplasm, leaves the system: Alginate 5 units of D mannuronate completelly acetylated.

Genes: BJFLDI_01379, BJFLDI_04261

Subsystem: Alginate biosynthesis